Metabolic pathways - Serratia sp. JSRIV001 (part 1 of 5)
KEGG pathway serv01100
Organism: Serratia sp. JSRIV001 (Prokaryotes > Bacteria > Enterobacteria > Serratia)
Genes are placed on KEGG's reference pathway by orthology. The organism may not use every step.
Only part of this genome's gene assignments is listed here.
Class: Pathway map

## beta-Oxidation (module M00087, complete in this genome)
1. Palmitoyl-CoA <=> trans-Hexadec-2-enoyl-CoA. Palmitoyl-CoA + FAD <=> trans-Hexadec-2-enoyl-CoA + FADH2 (R01279, EC 1.3.99.-). Catalysed by acyl-CoA dehydrogenase: fadE (KGP17_05245).
2. trans-Hexadec-2-enoyl-CoA <=> (S)-3-Hydroxyhexadecanoyl-CoA. (S)-3-Hydroxyhexadecanoyl-CoA <=> trans-Hexadec-2-enoyl-CoA + H2O (R04738, EC 4.2.1.17). Catalysed by 3-hydroxyacyl-CoA dehydrogenase / enoyl-CoA hydratase / 3-hydroxybutyryl-CoA epimerase: fadJ (KGP17_18705); 3-hydroxyacyl-CoA dehydrogenase / enoyl-CoA hydratase / 3-hydroxybutyryl-CoA epimerase / enoyl-CoA isomerase: fadB (KGP17_01340).
3. (S)-3-Hydroxyhexadecanoyl-CoA <=> 3-Oxopalmitoyl-CoA. (S)-3-Hydroxyhexadecanoyl-CoA + NAD+ <=> 3-Oxopalmitoyl-CoA + NADH + H+ (R04737, EC 1.1.1.35). Catalysed by 3-hydroxyacyl-CoA dehydrogenase / enoyl-CoA hydratase / 3-hydroxybutyryl-CoA epimerase: fadJ; 3-hydroxyacyl-CoA dehydrogenase / enoyl-CoA hydratase / 3-hydroxybutyryl-CoA epimerase / enoyl-CoA isomerase: fadB.
4. 3-Oxopalmitoyl-CoA <=> Tetradecanoyl-CoA + Acetyl-CoA. Tetradecanoyl-CoA + Acetyl-CoA <=> CoA + 3-Oxopalmitoyl-CoA (R03991, EC 2.3.1.16). Catalysed by acetyl-CoA acyltransferase: fadA (KGP17_01335), fadI (KGP17_18710).
5. Tetradecanoyl-CoA <=> trans-Tetradec-2-enoyl-CoA. Tetradecanoyl-CoA + FAD <=> trans-Tetradec-2-enoyl-CoA + FADH2 (R03990, EC 1.3.99.-). Catalysed by acyl-CoA dehydrogenase: fadE.
6. trans-Tetradec-2-enoyl-CoA <=> (S)-3-Hydroxytetradecanoyl-CoA. (S)-3-Hydroxytetradecanoyl-CoA <=> trans-Tetradec-2-enoyl-CoA + H2O (R04740, EC 4.2.1.17). Catalysed by 3-hydroxyacyl-CoA dehydrogenase / enoyl-CoA hydratase / 3-hydroxybutyryl-CoA epimerase: fadJ; 3-hydroxyacyl-CoA dehydrogenase / enoyl-CoA hydratase / 3-hydroxybutyryl-CoA epimerase / enoyl-CoA isomerase: fadB.
7. (S)-3-Hydroxytetradecanoyl-CoA <=> 3-Oxotetradecanoyl-CoA. (S)-3-Hydroxytetradecanoyl-CoA + NAD+ <=> 3-Oxotetradecanoyl-CoA + NADH (R04739, EC 1.1.1.35). Catalysed by 3-hydroxyacyl-CoA dehydrogenase / enoyl-CoA hydratase / 3-hydroxybutyryl-CoA epimerase: fadJ; 3-hydroxyacyl-CoA dehydrogenase / enoyl-CoA hydratase / 3-hydroxybutyryl-CoA epimerase / enoyl-CoA isomerase: fadB.
8. 3-Oxotetradecanoyl-CoA <=> Lauroyl-CoA + Acetyl-CoA. Lauroyl-CoA + Acetyl-CoA <=> CoA + 3-Oxotetradecanoyl-CoA (R03858, EC 2.3.1.16). Catalysed by acetyl-CoA acyltransferase: fadA, fadI.
9. Lauroyl-CoA <=> 2-trans-Dodecenoyl-CoA. Lauroyl-CoA + FAD <=> 2-trans-Dodecenoyl-CoA + FADH2 (R03857, EC 1.3.99.-). Catalysed by acyl-CoA dehydrogenase: fadE.
10. 2-trans-Dodecenoyl-CoA <=> (S)-3-Hydroxydodecanoyl-CoA. (S)-3-Hydroxydodecanoyl-CoA <=> 2-trans-Dodecenoyl-CoA + H2O (R04170, EC 4.2.1.17). Catalysed by 3-hydroxyacyl-CoA dehydrogenase / enoyl-CoA hydratase / 3-hydroxybutyryl-CoA epimerase: fadJ; 3-hydroxyacyl-CoA dehydrogenase / enoyl-CoA hydratase / 3-hydroxybutyryl-CoA epimerase / enoyl-CoA isomerase: fadB.
11. (S)-3-Hydroxydodecanoyl-CoA <=> 3-Oxododecanoyl-CoA. (S)-3-Hydroxydodecanoyl-CoA + NAD+ <=> 3-Oxododecanoyl-CoA + NADH + H+ (R04741, EC 1.1.1.35). Catalysed by 3-hydroxyacyl-CoA dehydrogenase / enoyl-CoA hydratase / 3-hydroxybutyryl-CoA epimerase: fadJ; 3-hydroxyacyl-CoA dehydrogenase / enoyl-CoA hydratase / 3-hydroxybutyryl-CoA epimerase / enoyl-CoA isomerase: fadB.
12. 3-Oxododecanoyl-CoA <=> Decanoyl-CoA + Acetyl-CoA. Decanoyl-CoA + Acetyl-CoA <=> CoA + 3-Oxododecanoyl-CoA (R04742, EC 2.3.1.16). Catalysed by acetyl-CoA acyltransferase: fadA, fadI.
13. Decanoyl-CoA <=> trans-Dec-2-enoyl-CoA. Decanoyl-CoA + FAD <=> trans-Dec-2-enoyl-CoA + FADH2 (R04754, EC 1.3.99.-). Catalysed by acyl-CoA dehydrogenase: fadE.
14. trans-Dec-2-enoyl-CoA <=> (S)-Hydroxydecanoyl-CoA. (S)-Hydroxydecanoyl-CoA <=> trans-Dec-2-enoyl-CoA + H2O (R04744, EC 4.2.1.17). Catalysed by 3-hydroxyacyl-CoA dehydrogenase / enoyl-CoA hydratase / 3-hydroxybutyryl-CoA epimerase: fadJ; 3-hydroxyacyl-CoA dehydrogenase / enoyl-CoA hydratase / 3-hydroxybutyryl-CoA epimerase / enoyl-CoA isomerase: fadB.
15. (S)-Hydroxydecanoyl-CoA <=> 3-Oxodecanoyl-CoA. Reaction R04743.
16. 3-Oxodecanoyl-CoA <=> Octanoyl-CoA + Acetyl-CoA. Octanoyl-CoA + Acetyl-CoA <=> CoA + 3-Oxodecanoyl-CoA (R03778, EC 2.3.1.16). Catalysed by acetyl-CoA acyltransferase: fadA, fadI.
17. Octanoyl-CoA <=> trans-Oct-2-enoyl-CoA. Octanoyl-CoA + FAD <=> trans-Oct-2-enoyl-CoA + FADH2 (R03777, EC 1.3.99.-). Catalysed by acyl-CoA dehydrogenase: fadE.
18. trans-Oct-2-enoyl-CoA <=> (S)-3-Hydroxyoctanoyl-CoA. (S)-3-Hydroxyoctanoyl-CoA <=> trans-Oct-2-enoyl-CoA + H2O (R04746, EC 4.2.1.17). Catalysed by 3-hydroxyacyl-CoA dehydrogenase / enoyl-CoA hydratase / 3-hydroxybutyryl-CoA epimerase: fadJ; 3-hydroxyacyl-CoA dehydrogenase / enoyl-CoA hydratase / 3-hydroxybutyryl-CoA epimerase / enoyl-CoA isomerase: fadB.
19. (S)-3-Hydroxyoctanoyl-CoA <=> 3-Oxooctanoyl-CoA. (S)-3-Hydroxyoctanoyl-CoA + NAD+ <=> 3-Oxooctanoyl-CoA + NADH + H+ (R04745, EC 1.1.1.35). Catalysed by 3-hydroxyacyl-CoA dehydrogenase / enoyl-CoA hydratase / 3-hydroxybutyryl-CoA epimerase: fadJ; 3-hydroxyacyl-CoA dehydrogenase / enoyl-CoA hydratase / 3-hydroxybutyryl-CoA epimerase / enoyl-CoA isomerase: fadB.
20. 3-Oxooctanoyl-CoA <=> Hexanoyl-CoA + Acetyl-CoA. Hexanoyl-CoA + Acetyl-CoA <=> CoA + 3-Oxooctanoyl-CoA (R04747, EC 2.3.1.16). Catalysed by acetyl-CoA acyltransferase: fadA, fadI.
21. Hexanoyl-CoA <=> trans-Hex-2-enoyl-CoA. Hexanoyl-CoA + FAD <=> trans-Hex-2-enoyl-CoA + FADH2 (R04751, EC 1.3.99.-). Catalysed by acyl-CoA dehydrogenase: fadE.
22. trans-Hex-2-enoyl-CoA <=> (S)-Hydroxyhexanoyl-CoA. (S)-Hydroxyhexanoyl-CoA <=> trans-Hex-2-enoyl-CoA + H2O (R04749, EC 4.2.1.17). Catalysed by 3-hydroxyacyl-CoA dehydrogenase / enoyl-CoA hydratase / 3-hydroxybutyryl-CoA epimerase: fadJ; 3-hydroxyacyl-CoA dehydrogenase / enoyl-CoA hydratase / 3-hydroxybutyryl-CoA epimerase / enoyl-CoA isomerase: fadB.
23. (S)-Hydroxyhexanoyl-CoA <=> 3-Oxohexanoyl-CoA. (S)-Hydroxyhexanoyl-CoA + NAD+ <=> 3-Oxohexanoyl-CoA + NADH + H+ (R04748, EC 1.1.1.35). Catalysed by 3-hydroxyacyl-CoA dehydrogenase / enoyl-CoA hydratase / 3-hydroxybutyryl-CoA epimerase: fadJ; 3-hydroxyacyl-CoA dehydrogenase / enoyl-CoA hydratase / 3-hydroxybutyryl-CoA epimerase / enoyl-CoA isomerase: fadB.
24. 3-Oxohexanoyl-CoA <=> Butanoyl-CoA + Acetyl-CoA. Acetyl-CoA + Butanoyl-CoA <=> CoA + 3-Oxohexanoyl-CoA (R01177, EC 2.3.1.16). Catalysed by acetyl-CoA acyltransferase: fadA, fadI.
25. Butanoyl-CoA <=> Crotonoyl-CoA. Butanoyl-CoA + FAD <=> FADH2 + Crotonoyl-CoA (R01175, EC 1.3.99.-). Catalysed by acyl-CoA dehydrogenase: fadE.
26. Crotonoyl-CoA <=> (S)-3-Hydroxybutanoyl-CoA. (S)-3-Hydroxybutanoyl-CoA <=> Crotonoyl-CoA + H2O (R03026, EC 4.2.1.17). Catalysed by 3-hydroxyacyl-CoA dehydrogenase / enoyl-CoA hydratase / 3-hydroxybutyryl-CoA epimerase: fadJ; 3-hydroxyacyl-CoA dehydrogenase / enoyl-CoA hydratase / 3-hydroxybutyryl-CoA epimerase / enoyl-CoA isomerase: fadB.
27. (S)-3-Hydroxybutanoyl-CoA <=> Acetoacetyl-CoA. (S)-3-Hydroxybutanoyl-CoA + NAD+ <=> Acetoacetyl-CoA + NADH + H+ (R01975, EC 1.1.1.35). Catalysed by 3-hydroxyacyl-CoA dehydrogenase / enoyl-CoA hydratase / 3-hydroxybutyryl-CoA epimerase: fadJ; 3-hydroxyacyl-CoA dehydrogenase / enoyl-CoA hydratase / 3-hydroxybutyryl-CoA epimerase / enoyl-CoA isomerase: fadB.
28. Acetoacetyl-CoA <=> Acetyl-CoA. 2 Acetyl-CoA <=> CoA + Acetoacetyl-CoA (R00238, EC 2.3.1.16). Catalysed by acetyl-CoA acyltransferase: fadA, fadI.

## De novo purine biosynthesis, PRPP + glutamine => IMP (module M00048, complete in this genome)
1. 5-Phospho-alpha-D-ribose 1-diphosphate + L-Glutamine <=> 5-Phosphoribosylamine. 5-Phosphoribosylamine + Diphosphate + L-Glutamate <=> L-Glutamine + 5-Phospho-alpha-D-ribose 1-diphosphate + H2O (R01072, EC 2.4.2.14). Catalysed by amidophosphoribosyltransferase: purF (KGP17_18475).
2. 5-Phosphoribosylamine <=> 5'-Phosphoribosylglycinamide. Reaction R04144.
3. 5'-Phosphoribosylglycinamide <=> 5'-Phosphoribosyl-N-formylglycinamide. Reaction R04325 or R06974.
4. 5'-Phosphoribosyl-N-formylglycinamide <=> 2-(Formamido)-N1-(5'-phosphoribosyl)acetamidine. ATP + 5'-Phosphoribosyl-N-formylglycinamide + L-Glutamine + H2O <=> ADP + Orthophosphate + 2-(Formamido)-N1-(5'-phosphoribosyl)acetamidine + L-Glutamate (R04463, EC 6.3.5.3). Catalysed by phosphoribosylformylglycinamidine synthase: purL (KGP17_20180).
5. 2-(Formamido)-N1-(5'-phosphoribosyl)acetamidine <=> Aminoimidazole ribotide. ATP + 2-(Formamido)-N1-(5'-phosphoribosyl)acetamidine <=> ADP + Orthophosphate + Aminoimidazole ribotide (R04208, EC 6.3.3.1). Catalysed by phosphoribosylformylglycinamidine cyclo-ligase: purM (KGP17_19545).
6. Aminoimidazole ribotide <=> 5-Carboxyamino-1-(5-phospho-D-ribosyl)imidazole. ATP + Aminoimidazole ribotide + HCO3- <=> ADP + Orthophosphate + 5-Carboxyamino-1-(5-phospho-D-ribosyl)imidazole (R07404, EC 6.3.4.18). Catalysed by 5-(carboxyamino)imidazole ribonucleotide synthase: purK (KGP17_06600).
7. 5-Carboxyamino-1-(5-phospho-D-ribosyl)imidazole <=> 1-(5-Phospho-D-ribosyl)-5-amino-4-imidazolecarboxylate. Reaction R07405.
8. 1-(5-Phospho-D-ribosyl)-5-amino-4-imidazolecarboxylate <=> 1-(5'-Phosphoribosyl)-5-amino-4-(N-succinocarboxamide)-imidazole. ATP + 1-(5-Phospho-D-ribosyl)-5-amino-4-imidazolecarboxylate + L-Aspartate <=> ADP + Orthophosphate + 1-(5'-Phosphoribosyl)-5-amino-4-(N-succinocarboxamide)-imidazole (R04591, EC 6.3.2.6). Catalysed by phosphoribosylaminoimidazole-succinocarboxamide synthase: purC (KGP17_19470).
9. 1-(5'-Phosphoribosyl)-5-amino-4-(N-succinocarboxamide)-imidazole <=> 1-(5'-Phosphoribosyl)-5-amino-4-imidazolecarboxamide. 1-(5'-Phosphoribosyl)-5-amino-4-(N-succinocarboxamide)-imidazole <=> Fumarate + 1-(5'-Phosphoribosyl)-5-amino-4-imidazolecarboxamide (R04559, EC 4.3.2.2). Catalysed by adenylosuccinate lyase: purB (KGP17_10970).
10. 1-(5'-Phosphoribosyl)-5-amino-4-imidazolecarboxamide <=> 1-(5'-Phosphoribosyl)-5-formamido-4-imidazolecarboxamide. 10-Formyltetrahydrofolate + 1-(5'-Phosphoribosyl)-5-amino-4-imidazolecarboxamide <=> Tetrahydrofolate + 1-(5'-Phosphoribosyl)-5-formamido-4-imidazolecarboxamide (R04560, EC 2.1.2.3). Catalysed by phosphoribosylaminoimidazolecarboxamide formyltransferase / IMP cyclohydrolase: purH (KGP17_01550).
11. 1-(5'-Phosphoribosyl)-5-formamido-4-imidazolecarboxamide <=> IMP. IMP + H2O <=> 1-(5'-Phosphoribosyl)-5-formamido-4-imidazolecarboxamide (R01127, EC 3.5.4.10). Catalysed by phosphoribosylaminoimidazolecarboxamide formyltransferase / IMP cyclohydrolase: purH.

## KDO2-lipid A biosynthesis, Raetz pathway, LpxL-LpxM type (module M00060, complete in this genome)
1. UDP-N-acetyl-alpha-D-glucosamine <=> UDP-3-O-(3-hydroxytetradecanoyl)-N-acetylglucosamine. (3R)-3-Hydroxytetradecanoyl-[acyl-carrier protein] + UDP-N-acetyl-alpha-D-glucosamine <=> Acyl-carrier protein + UDP-3-O-(3-hydroxytetradecanoyl)-N-acetylglucosamine (R04567, EC 2.3.1.129). Catalysed by UDP-N-acetylglucosamine acyltransferase: lpxA (KGP17_21040).
2. UDP-3-O-(3-hydroxytetradecanoyl)-N-acetylglucosamine <=> UDP-3-O-(3-hydroxytetradecanoyl)-D-glucosamine. UDP-3-O-(3-hydroxytetradecanoyl)-N-acetylglucosamine + H2O <=> UDP-3-O-(3-hydroxytetradecanoyl)-D-glucosamine + Acetate (R04587, EC 3.5.1.108). Catalysed by UDP-3-O-[3-hydroxymyristoyl] N-acetylglucosamine deacetylase: lpxC (KGP17_03915).
3. UDP-3-O-(3-hydroxytetradecanoyl)-D-glucosamine <=> UDP-2,3-bis(3-hydroxytetradecanoyl)glucosamine. Reaction R04550.
4. UDP-2,3-bis(3-hydroxytetradecanoyl)glucosamine <=> Lipid X. Reaction R04549.
5. UDP-2,3-bis(3-hydroxytetradecanoyl)glucosamine + Lipid X <=> Lipid A disaccharide. UDP-2,3-bis(3-hydroxytetradecanoyl)glucosamine + Lipid X <=> UDP + Lipid A disaccharide (R04606, EC 2.4.1.182). Catalysed by lipid-A-disaccharide synthase: lpxB (KGP17_21035).
6. Lipid A disaccharide <=> 2,3,2'3'-Tetrakis(3-hydroxytetradecanoyl)-D-glucosaminyl-1,6-beta-D-glucosamine 1,4'-bisphosphate. ATP + Lipid A disaccharide <=> ADP + 2,3,2'3'-Tetrakis(3-hydroxytetradecanoyl)-D-glucosaminyl-1,6-beta-D-glucosamine 1,4'-bisphosphate (R04657, EC 2.7.1.130). Catalysed by tetraacyldisaccharide 4'-kinase: lpxK (KGP17_09595).
7. 2,3,2'3'-Tetrakis(3-hydroxytetradecanoyl)-D-glucosaminyl-1,6-beta-D-glucosamine 1,4'-bisphosphate <=> 3-Deoxy-D-manno-octulosonyl-lipid IV(A). 2,3,2'3'-Tetrakis(3-hydroxytetradecanoyl)-D-glucosaminyl-1,6-beta-D-glucosamine 1,4'-bisphosphate + CMP-3-deoxy-D-manno-octulosonate <=> 3-Deoxy-D-manno-octulosonyl-lipid IV(A) + CMP (R04658, EC 2.4.99.12). Catalysed by 3-deoxy-D-manno-octulosonic-acid transferase: waaA (KGP17_26580).
8. 3-Deoxy-D-manno-octulosonyl-lipid IV(A) <=> KDO2-lipid IVA. 3-Deoxy-D-manno-octulosonyl-lipid IV(A) + CMP-3-deoxy-D-manno-octulosonate <=> KDO2-lipid IVA + CMP (R05074, EC 2.4.99.13). Catalysed by 3-deoxy-D-manno-octulosonic-acid transferase: waaA.
9. KDO2-lipid IVA <=> Lauroyl-KDO2-lipid IV(A). Reaction R05146.
10. Lauroyl-KDO2-lipid IV(A) <=> KDO2-lipid A. Tetradecanoyl-[acp] + Lauroyl-KDO2-lipid IV(A) <=> KDO2-lipid A + Acyl-carrier protein (R05075, EC 2.3.1.243). Catalysed by lauroyl-Kdo2-lipid IVA myristoyltransferase: lpxM (KGP17_14475).

## Gluconeogenesis, oxaloacetate => fructose-6P (module M00003, complete in this genome)
1. Oxaloacetate <=> Phosphoenolpyruvate. ATP + Oxaloacetate <=> ADP + Phosphoenolpyruvate + CO2 (R00341, EC 4.1.1.49). Catalysed by phosphoenolpyruvate carboxykinase (ATP): pckA (KGP17_25560).
2. Phosphoenolpyruvate <=> 2-Phospho-D-glycerate. Reaction R00658.
3. 2-Phospho-D-glycerate <=> 3-Phospho-D-glycerate (R01518, EC 5.4.2.11). Catalysed by 2,3-bisphosphoglycerate-dependent phosphoglycerate mutase: gpmA (KGP17_07670); 2,3-bisphosphoglycerate-dependent phosphoglycerate mutase: gpmB (KGP17_03485).
4. 3-Phospho-D-glycerate <=> 3-Phospho-D-glyceroyl phosphate. ATP + 3-Phospho-D-glycerate <=> ADP + 3-Phospho-D-glyceroyl phosphate (R01512, EC 2.7.2.3). Catalysed by phosphoglycerate kinase: pgk (KGP17_21760).
5. 3-Phospho-D-glyceroyl phosphate <=> D-Glyceraldehyde 3-phosphate. D-Glyceraldehyde 3-phosphate + Orthophosphate + NAD+ <=> 3-Phospho-D-glyceroyl phosphate + NADH + H+ (R01061, EC 1.2.1.12). Catalysed by glyceraldehyde 3-phosphate dehydrogenase (phosphorylating): gapA (KGP17_14215), gap (KGP17_16805).
6. D-Glyceraldehyde 3-phosphate <=> Glycerone phosphate (R01015, EC 5.3.1.1). Catalysed by triosephosphate isomerase (TIM): tpiA (KGP17_26410).
7. Glycerone phosphate + D-Glyceraldehyde 3-phosphate <=> D-Fructose 1,6-bisphosphate. D-Fructose 1,6-bisphosphate <=> Glycerone phosphate + D-Glyceraldehyde 3-phosphate (R01068, EC 4.1.2.13). Catalysed by fructose-bisphosphate aldolase, class I: fbaB (KGP17_19715).
8. D-Fructose 1,6-bisphosphate <=> D-Fructose 6-phosphate. D-Fructose 1,6-bisphosphate + H2O <=> D-Fructose 6-phosphate + Orthophosphate (R00762, EC 3.1.3.11). Catalysed by fructose-1,6-bisphosphatase II: glpX (KGP17_26380); fructose-1,6-bisphosphatase I: fbp (KGP17_02120).

## Lysine biosynthesis, succinyl-DAP pathway, aspartate => lysine (module M00016, complete in this genome)
1. L-Aspartate <=> 4-Phospho-L-aspartate. ATP + L-Aspartate <=> ADP + 4-Phospho-L-aspartate (R00480, EC 2.7.2.4). Catalysed by aspartate kinase: lysC (KGP17_24855); bifunctional aspartokinase / homoserine dehydrogenase 1: thrA (KGP17_03515).
2. 4-Phospho-L-aspartate <=> L-Aspartate 4-semialdehyde. L-Aspartate 4-semialdehyde + Orthophosphate + NADP+ <=> 4-Phospho-L-aspartate + NADPH + H+ (R02291, EC 1.2.1.11). Catalysed by aspartate-semialdehyde dehydrogenase: asd (KGP17_25725).
3. L-Aspartate 4-semialdehyde <=> (2S,4S)-4-Hydroxy-2,3,4,5-tetrahydrodipicolinate. Reaction R10147.
4. (2S,4S)-4-Hydroxy-2,3,4,5-tetrahydrodipicolinate <=> 2,3,4,5-Tetrahydrodipicolinate. 2,3,4,5-Tetrahydrodipicolinate + NAD+ + H2O <=> (2S,4S)-4-Hydroxy-2,3,4,5-tetrahydrodipicolinate + NADH + H+ (R04198, EC 1.17.1.8). Catalysed by 4-hydroxy-tetrahydrodipicolinate reductase: dapB (KGP17_03615). Alternatively: 2,3,4,5-Tetrahydrodipicolinate + NADP+ + H2O <=> (2S,4S)-4-Hydroxy-2,3,4,5-tetrahydrodipicolinate + NADPH + H+ (R04199, EC 1.17.1.8). Catalysed by 4-hydroxy-tetrahydrodipicolinate reductase: dapB.
5. 2,3,4,5-Tetrahydrodipicolinate <=> N-Succinyl-2-L-amino-6-oxoheptanedioate. Succinyl-CoA + 2,3,4,5-Tetrahydrodipicolinate + H2O <=> CoA + N-Succinyl-2-L-amino-6-oxoheptanedioate (R04365, EC 2.3.1.117). Catalysed by 2,3,4,5-tetrahydropyridine-2,6-dicarboxylate N-succinyltransferase: dapD (KGP17_21115).
6. N-Succinyl-2-L-amino-6-oxoheptanedioate <=> N-Succinyl-LL-2,6-diaminoheptanedioate. Reaction R04475.
7. N-Succinyl-LL-2,6-diaminoheptanedioate <=> LL-2,6-Diaminoheptanedioate. N-Succinyl-LL-2,6-diaminoheptanedioate + H2O <=> Succinate + LL-2,6-Diaminoheptanedioate (R02734, EC 3.5.1.18). Catalysed by succinyl-diaminopimelate desuccinylase: dapE (KGP17_19440).
8. LL-2,6-Diaminoheptanedioate <=> meso-2,6-Diaminoheptanedioate (R02735, EC 5.1.1.7). Catalysed by diaminopimelate epimerase: dapF (KGP17_00915).
9. meso-2,6-Diaminoheptanedioate <=> L-Lysine. Reaction R00451.

## Histidine biosynthesis, PRPP => histidine (module M00026, complete in this genome)
1. 5-Phospho-alpha-D-ribose 1-diphosphate <=> 1-(5-Phospho-D-ribosyl)-ATP. 1-(5-Phospho-D-ribosyl)-ATP + Diphosphate <=> ATP + 5-Phospho-alpha-D-ribose 1-diphosphate (R01071, EC 2.4.2.17). Catalysed by ATP phosphoribosyltransferase: hisG (KGP17_09140).
2. 1-(5-Phospho-D-ribosyl)-ATP <=> Phosphoribosyl-AMP. Reaction R04035.
3. Phosphoribosyl-AMP <=> 5-(5-Phospho-D-ribosylaminoformimino)-1-(5-phosphoribosyl)-imidazole-4-carboxamide. Reaction R04037.
4. 5-(5-Phospho-D-ribosylaminoformimino)-1-(5-phosphoribosyl)-imidazole-4-carboxamide <=> N-(5'-Phospho-D-1'-ribulosylformimino)-5-amino-1-(5''-phospho-D-ribosyl)-4-imidazolecarboxamide. Reaction R04640.
5. N-(5'-Phospho-D-1'-ribulosylformimino)-5-amino-1-(5''-phospho-D-ribosyl)-4-imidazolecarboxamide <=> D-erythro-1-(Imidazol-4-yl)glycerol 3-phosphate. Reaction R04558.
6. D-erythro-1-(Imidazol-4-yl)glycerol 3-phosphate <=> 3-(Imidazol-4-yl)-2-oxopropyl phosphate. D-erythro-1-(Imidazol-4-yl)glycerol 3-phosphate <=> 3-(Imidazol-4-yl)-2-oxopropyl phosphate + H2O (R03457, EC 4.2.1.19). Catalysed by imidazoleglycerol-phosphate dehydratase / histidinol-phosphatase: hisB (KGP17_09125).
7. 3-(Imidazol-4-yl)-2-oxopropyl phosphate <=> L-Histidinol phosphate. L-Histidinol phosphate + 2-Oxoglutarate <=> 3-(Imidazol-4-yl)-2-oxopropyl phosphate + L-Glutamate (R03243, EC 2.6.1.9). Catalysed by histidinol-phosphate aminotransferase: hisC (KGP17_09130).
8. L-Histidinol phosphate <=> L-Histidinol. L-Histidinol phosphate + H2O <=> L-Histidinol + Orthophosphate (R03013, EC 3.1.3.15). Catalysed by imidazoleglycerol-phosphate dehydratase / histidinol-phosphatase: hisB.
9. L-Histidinol <=> L-Histidinal. L-Histidinol + NAD+ <=> L-Histidinal + NADH + H+ (R03012, EC 1.1.1.23). Catalysed by histidinol dehydrogenase: hisD (KGP17_09135).
10. L-Histidinal <=> L-Histidine. L-Histidinal + H2O + NAD+ <=> L-Histidine + NADH + H+ (R01163, EC 1.1.1.23). Catalysed by histidinol dehydrogenase: hisD.

## Citrate cycle, first carbon oxidation, oxaloacetate => 2-oxoglutarate (module M00010, complete in this genome)
1. Oxaloacetate + Acetyl-CoA <=> Citrate. Reaction R00351.
2. Citrate <=> Isocitrate. Citrate <=> cis-Aconitate + H2O (R01325, EC 4.2.1.3). Catalysed by aconitate hydratase 2 / 2-methylisocitrate dehydratase: acnB (KGP17_22110). Then: Isocitrate <=> cis-Aconitate + H2O (R01900, EC 4.2.1.3). Catalysed by aconitate hydratase 2 / 2-methylisocitrate dehydratase: acnB. Alternatively: Citrate <=> Isocitrate (R01324, EC 4.2.1.3). Catalysed by aconitate hydratase 2 / 2-methylisocitrate dehydratase: acnB.
3. Isocitrate <=> 2-Oxoglutarate. Isocitrate + NADP+ <=> Oxalosuccinate + NADPH + H+ (R01899, EC 1.1.1.42). Catalysed by isocitrate dehydrogenase: icd (KGP17_10995). Then: Oxalosuccinate <=> 2-Oxoglutarate + CO2 (R00268, EC 1.1.1.42). Catalysed by isocitrate dehydrogenase: icd. Alternatively: Isocitrate + NADP+ <=> 2-Oxoglutarate + CO2 + NADPH + H+ (R00267, EC 1.1.1.42). Catalysed by isocitrate dehydrogenase: icd.

## Pyrimidine ribonucleotide biosynthesis, UMP => UDP/UTP,CDP/CTP (module M00052, complete in this genome)
1. UMP <=> UDP. ATP + UMP <=> ADP + UDP (R00158, EC 2.7.4.22). Catalysed by uridylate kinase: pyrH (KGP17_21090).
2. UDP <=> UTP. ATP + UDP <=> ADP + UTP (R00156, EC 2.7.4.6). Catalysed by nucleoside-diphosphate kinase: ndk (KGP17_19965).
3. UTP <=> CTP. ATP + UTP + Ammonia <=> ADP + Orthophosphate + CTP (R00571, EC 6.3.4.2). Catalysed by CTP synthase: pyrG (KGP17_04195). Alternatively: ATP + UTP + L-Glutamine + H2O <=> ADP + Orthophosphate + CTP + L-Glutamate (R00573, EC 6.3.4.2). Catalysed by CTP synthase: pyrG.
4. CTP <=> CDP. ATP + CDP <=> ADP + CTP (R00570, EC 2.7.4.6). Catalysed by nucleoside-diphosphate kinase: ndk.

## ADP-LDmanHep biosynthesis, sedoheptulose-7P => ADP-LDmanHep (module M00064, complete in this genome)
1. Sedoheptulose 7-phosphate <=> D-glycero-beta-D-manno-Heptose 7-phosphate (R05645, EC 5.3.1.28). Catalysed by D-sedoheptulose 7-phosphate isomerase: lpcA (KGP17_05250).
2. D-glycero-beta-D-manno-Heptose 7-phosphate <=> D-glycero-beta-D-manno-Heptose 1,7-bisphosphate. ATP + D-glycero-beta-D-manno-Heptose 7-phosphate <=> ADP + D-glycero-beta-D-manno-Heptose 1,7-bisphosphate (R05646, EC 2.7.1.167). Catalysed by D-beta-D-heptose 7-phosphate kinase / D-beta-D-heptose 1-phosphate adenosyltransferase: hldE (KGP17_23680).
3. D-glycero-beta-D-manno-Heptose 1,7-bisphosphate <=> D-glycero-beta-D-manno-Heptose 1-phosphate. D-glycero-beta-D-manno-Heptose 1,7-bisphosphate + H2O <=> D-glycero-beta-D-manno-Heptose 1-phosphate + Orthophosphate (R05647, EC 3.1.3.82). Catalysed by D-glycero-D-manno-heptose 1,7-bisphosphate phosphatase: gmhB (KGP17_20915).
4. D-glycero-beta-D-manno-Heptose 1-phosphate <=> ADP-D-glycero-beta-D-manno-heptose. ATP + D-glycero-beta-D-manno-Heptose 1-phosphate <=> Diphosphate + ADP-D-glycero-beta-D-manno-heptose (R05644, EC 2.7.7.70). Catalysed by D-beta-D-heptose 7-phosphate kinase / D-beta-D-heptose 1-phosphate adenosyltransferase: hldE.
5. ADP-D-glycero-beta-D-manno-heptose <=> ADP-L-glycero-beta-D-manno-heptose (R05176, EC 5.1.3.20). Catalysed by ADP-L-glycero-D-manno-heptose 6-epimerase: rfaD (KGP17_26520).

## Pantothenate biosynthesis, valine/L-aspartate => pantothenate (module M00119, complete in this genome)
1. L-Valine <=> 3-Methyl-2-oxobutanoic acid. L-Valine + 2-Oxoglutarate <=> 3-Methyl-2-oxobutanoic acid + L-Glutamate (R01214, EC 2.6.1.42). Catalysed by branched-chain amino acid aminotransferase: ilvE (KGP17_26115).
2. 3-Methyl-2-oxobutanoic acid <=> 2-Dehydropantoate. 5,10-Methylenetetrahydrofolate + 3-Methyl-2-oxobutanoic acid + H2O <=> Tetrahydrofolate + 2-Dehydropantoate (R01226, EC 2.1.2.11). Catalysed by 3-methyl-2-oxobutanoate hydroxymethyltransferase: panB (KGP17_21980).
3. 2-Dehydropantoate <=> (R)-Pantoate. (R)-Pantoate + NADP+ <=> 2-Dehydropantoate + NADPH + H+ (R02472, EC 1.1.1.169). Catalysed by 2-dehydropantoate 2-reductase: panE (KGP17_06125).
4. New starting compound: L-Aspartate <=> beta-Alanine. L-Aspartate <=> beta-Alanine + CO2 (R00489, EC 4.1.1.11, 4.1.1.15). Catalysed by aspartate 1-decarboxylase: panD (KGP17_21990); glutamate decarboxylase: KGP17_05745.
5. (R)-Pantoate + beta-Alanine <=> Pantothenate. ATP + (R)-Pantoate + beta-Alanine <=> AMP + Diphosphate + Pantothenate (R02473, EC 6.3.2.1). Catalysed by pantoate--beta-alanine ligase: panC (KGP17_21985).

## Biotin biosynthesis, pimeloyl-ACP/CoA => biotin (module M00123, complete in this genome)
1. Pimeloyl-[acyl-carrier protein] <=> 8-Amino-7-oxononanoate. Pimeloyl-[acyl-carrier protein] + L-Alanine <=> 8-Amino-7-oxononanoate + Acyl-carrier protein + CO2 (R10124, EC 2.3.1.47). Catalysed by 8-amino-7-oxononanoate synthase: bioF (KGP17_07760).
2. New starting compound: Pimeloyl-CoA <=> 8-Amino-7-oxononanoate. Pimeloyl-CoA + L-Alanine <=> 8-Amino-7-oxononanoate + CoA + CO2 (R03210, EC 2.3.1.47). Catalysed by 8-amino-7-oxononanoate synthase: bioF.
3. 8-Amino-7-oxononanoate <=> 7,8-Diaminononanoate. S-Adenosyl-L-methionine + 8-Amino-7-oxononanoate <=> S-Adenosyl-4-methylthio-2-oxobutanoate + 7,8-Diaminononanoate (R03231, EC 2.6.1.62). Catalysed by adenosylmethionine---8-amino-7-oxononanoate aminotransferase: bioA (KGP17_07750).
4. 7,8-Diaminononanoate <=> Dethiobiotin. ATP + 7,8-Diaminononanoate + CO2 <=> ADP + Orthophosphate + Dethiobiotin (R03182, EC 6.3.3.3). Catalysed by dethiobiotin synthetase: bioD (KGP17_07770), bioD (KGP17_12505).
5. Dethiobiotin <=> Biotin. Dethiobiotin + Sulfur donor + 2 S-Adenosyl-L-methionine + 2 e- + 2 H+ <=> Biotin + 2 L-Methionine + 2 5'-Deoxyadenosine (R01078, EC 2.8.1.6). Catalysed by biotin synthase: bioB (KGP17_07755).

## Pyridoxal phosphate biosynthesis, erythrose-4P => pyridoxal-P (module M00124, complete in this genome)
1. D-Erythrose 4-phosphate <=> 4-Phospho-D-erythronate. D-Erythrose 4-phosphate + NAD+ + H2O <=> 4-Phospho-D-erythronate + NADH + H+ (R01825, EC 1.2.1.72). Catalysed by D-erythrose 4-phosphate dehydrogenase: epd (KGP17_21765).
2. 4-Phospho-D-erythronate <=> 2-Oxo-3-hydroxy-4-phosphobutanoate. Reaction R04210.
3. 2-Oxo-3-hydroxy-4-phosphobutanoate <=> O-Phospho-4-hydroxy-L-threonine. O-Phospho-4-hydroxy-L-threonine + 2-Oxoglutarate <=> 2-Oxo-3-hydroxy-4-phosphobutanoate + L-Glutamate (R05085, EC 2.6.1.52). Catalysed by phosphoserine aminotransferase: serC (KGP17_09560).
4. O-Phospho-4-hydroxy-L-threonine <=> 2-Amino-3-oxo-4-phosphonooxybutyrate. O-Phospho-4-hydroxy-L-threonine + NAD+ <=> 2-Amino-3-oxo-4-phosphonooxybutyrate + NADH + H+ (R05681, EC 1.1.1.262). Catalysed by 4-hydroxythreonine-4-phosphate dehydrogenase: pdxA (KGP17_03685).
5. 2-Amino-3-oxo-4-phosphonooxybutyrate <=> 3-Amino-2-oxopropyl phosphate. 2-Amino-3-oxo-4-phosphonooxybutyrate <=> 3-Amino-2-oxopropyl phosphate + CO2 (R07406, EC 1.1.1.262). Catalysed by 4-hydroxythreonine-4-phosphate dehydrogenase: pdxA.
6. 3-Amino-2-oxopropyl phosphate <=> Pyridoxine phosphate. Reaction R05838.
7. Pyridoxine phosphate <=> Pyridoxal phosphate. Pyridoxine phosphate + Oxygen <=> Hydrogen peroxide + Pyridoxal phosphate (R00278, EC 1.4.3.5). Catalysed by pyridoxamine 5'-phosphate oxidase: pdxH (KGP17_12195).

## GABA biosynthesis, prokaryotes, putrescine => GABA (module M00136, complete in this genome)
1. Putrescine <=> gamma-L-Glutamylputrescine. ATP + L-Glutamate + Putrescine <=> ADP + Orthophosphate + gamma-L-Glutamylputrescine (R07414, EC 6.3.1.11). Catalysed by gamma-glutamylputrescine synthase: KGP17_11445, KGP17_17340.
2. gamma-L-Glutamylputrescine <=> gamma-Glutamyl-gamma-aminobutyraldehyde. Reaction R07415.
3. gamma-Glutamyl-gamma-aminobutyraldehyde <=> 4-(L-gamma-Glutamylamino)butanoate. gamma-Glutamyl-gamma-aminobutyraldehyde + NAD+ + H2O <=> 4-(L-gamma-Glutamylamino)butanoate + NADH + H+ (R07417, EC 1.2.1.99). Catalysed by 4-(gamma-glutamylamino)butanal dehydrogenase: puuC (KGP17_11430). Alternatively: gamma-Glutamyl-gamma-aminobutyraldehyde + NADP+ + H2O <=> 4-(L-gamma-Glutamylamino)butanoate + NADPH + H+ (R07418, EC 1.2.1.99). Catalysed by 4-(gamma-glutamylamino)butanal dehydrogenase: puuC.
4. 4-(L-gamma-Glutamylamino)butanoate <=> 4-Aminobutanoate. 4-(L-gamma-Glutamylamino)butanoate + H2O <=> 4-Aminobutanoate + L-Glutamate (R07419, EC 3.5.1.94). Catalysed by gamma-glutamyl-gamma-aminobutyrate hydrolase: puuD (KGP17_11440).

## Citrate cycle, second carbon oxidation, 2-oxoglutarate => oxaloacetate (module M00011, complete in this genome)
1. 2-Oxoglutarate + Enzyme N6-(lipoyl)lysine => [Dihydrolipoyllysine-residue succinyltransferase] S-succinyldihydrolipoyllysine. 2-Oxoglutarate + Thiamin diphosphate <=> 3-Carboxy-1-hydroxypropyl-ThPP + CO2 (R00621, EC 1.2.4.2). Catalysed by 2-oxoglutarate dehydrogenase E1 component: sucA (KGP17_07540). Then: 3-Carboxy-1-hydroxypropyl-ThPP + Enzyme N6-(lipoyl)lysine <=> [Dihydrolipoyllysine-residue succinyltransferase] S-succinyldihydrolipoyllysine + Thiamin diphosphate (R03316, EC 1.2.4.2). Catalysed by 2-oxoglutarate dehydrogenase E1 component: sucA. Alternatively: 2-Oxoglutarate + Enzyme N6-(lipoyl)lysine <=> [Dihydrolipoyllysine-residue succinyltransferase] S-succinyldihydrolipoyllysine + CO2 (R01700, EC 1.2.4.2). Catalysed by 2-oxoglutarate dehydrogenase E1 component: sucA.
2. [Dihydrolipoyllysine-residue succinyltransferase] S-succinyldihydrolipoyllysine => Succinyl-CoA + Enzyme N6-(dihydrolipoyl)lysine. Succinyl-CoA + Enzyme N6-(dihydrolipoyl)lysine <=> CoA + [Dihydrolipoyllysine-residue succinyltransferase] S-succinyldihydrolipoyllysine (R02570, EC 2.3.1.61). Catalysed by 2-oxoglutarate dehydrogenase E2 component (dihydrolipoamide succinyltransferase): odhB (KGP17_07545).
3. Enzyme N6-(dihydrolipoyl)lysine <=> Enzyme N6-(lipoyl)lysine. Reaction R07618.
4. Succinyl-CoA <=> Succinate. ATP + Succinate + CoA <=> ADP + Orthophosphate + Succinyl-CoA (R00405, EC 6.2.1.5). Catalysed by succinyl-CoA synthetase alpha subunit: sucD (KGP17_07555); succinyl-CoA synthetase beta subunit: sucC (KGP17_07550).
5. Succinate <=> Fumarate. Quinone + Succinate <=> Hydroquinone + Fumarate (R02164, EC 1.3.5.1). Catalysed by succinate dehydrogenase flavoprotein subunit: sdhA (KGP17_07530); succinate dehydrogenase flavoprotein subunit: frdA (KGP17_01805); succinate dehydrogenase subunit C: frdC (KGP17_01795); succinate dehydrogenase subunit D: frdD (KGP17_01790).
6. Fumarate <=> (S)-Malate. (S)-Malate <=> Fumarate + H2O (R01082, EC 4.2.1.2). Catalysed by fumarate hydratase, class II: fumC (KGP17_12440).
7. (S)-Malate <=> Oxaloacetate. (S)-Malate + NAD+ <=> Oxaloacetate + NADH + H+ (R00342, EC 1.1.1.37). Catalysed by malate dehydrogenase: mdh (KGP17_02145).

## Pentose phosphate pathway, non-oxidative phase, fructose-6P => ribose-5P (module M00007, complete in this genome)
1. D-Fructose 6-phosphate + D-Glyceraldehyde 3-phosphate <=> D-Erythrose 4-phosphate + D-Xylulose 5-phosphate (R01067, EC 2.2.1.1). Catalysed by transketolase: tkt (KGP17_21790).
2. D-Erythrose 4-phosphate + D-Fructose 6-phosphate <=> Sedoheptulose 7-phosphate + D-Glyceraldehyde 3-phosphate. Sedoheptulose 7-phosphate + D-Glyceraldehyde 3-phosphate <=> D-Erythrose 4-phosphate + D-Fructose 6-phosphate (R08575, EC 2.2.1.2). Catalysed by transaldolase: tal (KGP17_03540), tal (KGP17_19325).
3. Sedoheptulose 7-phosphate + D-Glyceraldehyde 3-phosphate <=> D-Ribose 5-phosphate + D-Xylulose 5-phosphate (R01641, EC 2.2.1.1). Catalysed by transketolase: tkt.
4. D-Xylulose 5-phosphate <=> D-Ribulose 5-phosphate. Reaction R01529.
5. D-Ribulose 5-phosphate <=> D-Ribose 5-phosphate. D-Ribose 5-phosphate <=> D-Ribulose 5-phosphate (R01056, EC 5.3.1.6). Catalysed by ribose 5-phosphate isomerase A: rpiA (KGP17_21715).

## Assimilatory sulfate reduction, sulfate => H2S (module M00176, complete in this genome)
1. Sulfate <=> Adenylyl sulfate. ATP + Sulfate <=> Diphosphate + Adenylyl sulfate (R00529, EC 2.7.7.4). Catalysed by sulfate adenylyltransferase subunit 1: cysN (KGP17_04320); sulfate adenylyltransferase subunit 2: cysD (KGP17_04315).
2. Adenylyl sulfate <=> 3'-Phosphoadenylyl sulfate. ATP + Adenylyl sulfate <=> ADP + 3'-Phosphoadenylyl sulfate (R00509, EC 2.7.1.25). Catalysed by adenylylsulfate kinase: cysC (KGP17_04325).
3. 3'-Phosphoadenylyl sulfate <=> Sulfite. Thioredoxin + 3'-Phosphoadenylyl sulfate <=> Thioredoxin disulfide + Sulfite + Adenosine 3',5'-bisphosphate (R02021, EC 1.8.4.8). Catalysed by phosphoadenosine phosphosulfate reductase: cysH (KGP17_04290).
4. Sulfite <=> Hydrogen sulfide. Hydrogen sulfide + 3 NADP+ + 3 H2O <=> Sulfite + 3 NADPH + 3 H+ (R00858, EC 1.8.1.2). Catalysed by sulfite reductase (NADPH) flavoprotein alpha-component: cysJ (KGP17_04280); sulfite reductase (NADPH) hemoprotein beta-component: cysI (KGP17_04285).

## Pyrimidine deoxyribonucleotide biosynthesis, UDP => dTTP (module M00938, complete in this genome)
1. UDP <=> dUDP. dUDP + Thioredoxin disulfide + H2O <=> Thioredoxin + UDP (R02018, EC 1.17.4.1). Catalysed by ribonucleoside-diphosphate reductase alpha chain: nrdA (KGP17_18050), nrdE (KGP17_20715).
2. dUDP <=> dUTP. ATP + dUDP <=> ADP + dUTP (R02331, EC 2.7.4.6). Catalysed by nucleoside-diphosphate kinase: ndk.
3. dUTP <=> dUMP. dUTP + H2O <=> dUMP + Diphosphate (R02100, EC 3.6.1.23). Catalysed by dUTP diphosphatase: dut (KGP17_26620).
4. dUMP <=> dTMP. Reaction R02101 or R06613.
5. dTMP <=> dTDP. Reaction R02094.
6. dTDP <=> dTTP. ATP + dTDP <=> ADP + dTTP (R02093, EC 2.7.4.6). Catalysed by nucleoside-diphosphate kinase: ndk.

## UDP-MurNAc biosynthesis, Fru-6P => UDP-MurNAc (module M00995, complete in this genome)
1. D-Fructose 6-phosphate <=> D-Glucosamine 6-phosphate. L-Glutamine + D-Fructose 6-phosphate <=> L-Glutamate + D-Glucosamine 6-phosphate (R00768, EC 2.6.1.16). Catalysed by glutamine---fructose-6-phosphate transaminase (isomerizing): glmS (KGP17_27100).
2. D-Glucosamine 6-phosphate <=> alpha-D-Glucosamine 1-phosphate. Reaction R02060.
